Cardiolipin Biosynthesis CL(10:0/16:0/i-21:0/i-22:0) (SMP0178370)

Organism: Homo sapiens
Category: Metabolite Pathway / Metabolic

Description
Cardiolipin (CL) is an important component of the inner mitochondrial membrane where it constitutes about 20% of the total lipid composition. It is essential for the optimal function of numerous enzymes that are involved in mitochondrial energy metabolism (Wikipedia). Cardiolipin biosynthesis occurs mainly in the mitochondria, but there also exists an alternative synthesis route for CDP-diacylglycerol that takes place in the endoplasmic reticulum. This second route may supplement this pathway. All membrane-localized enzymes are coloured dark green in the image. First, dihydroxyacetone phosphate (or glycerone phosphate) from glycolysis is used by the cytosolic enzyme glycerol-3-phosphate dehydrogenase [NAD(+)] to synthesize sn-glycerol 3-phosphate. Second, the mitochondrial outer membrane enzyme glycerol-3-phosphate acyltransferase esterifies an acyl-group to the sn-1 position of sn-glycerol 3-phosphate to form 1-acyl-sn-glycerol 3-phosphate (lysophosphatidic acid or LPA). Third, the enzyme 1-acyl-sn-glycerol-3-phosphate acyltransferase converts LPA into phosphatidic acid (PA or 1,2-diacyl-sn-glycerol 3-phosphate) by esterifying an acyl-group to the sn-2 position of the glycerol backbone. PA is then transferred to the inner mitochondrial membrane to continue cardiolipin synthesis. Fourth, magnesium-dependent phosphatidate cytidylyltransferase catalyzes the conversion of PA into CDP-diacylglycerol. Fifth, CDP-diacylglycerol--glycerol-3-phosphate 3-phosphatidyltransferase synthesizes phosphatidylglycerophosphate (PGP). Sixth, phosphatidylglycerophosphatase and protein-tyrosine phosphatase dephosphorylates PGP to form phosphatidylglycerol (PG). Last, cardiolipin synthase catalyzes the synthesis of cardiolipin by transferring a phosphatidyl group from a second CDP-diacylglycerol to PG. It requires a divalent metal cation cofactor.

Reactions among these elements
1. Dihydroxyacetone phosphate + NADH => Glycerol 3-phosphate + NAD; catalyst: Glycerol-3-phosphate dehydrogenase [NAD(+)], cytoplasmic (GPD1)
2. Decanoyl-CoA + Glycerol 3-phosphate => Coenzyme A + LysoPA(10:0/0:0); catalyst: Glycerol-3-phosphate acyltransferase (GPAM), glycerol-3-phosphate acyltransferase

Proteins
Glycerol-3-phosphate dehydrogenase [NAD(+)], cytoplasmic (GPD1, P21695); 1-Acyl-sn-glycerol-3-phosphate acyltransferase epsilon (AGPAT5, Q9NUQ2); Phosphatidate cytidylyltransferase 2 (CDS2, O95674); CDP-diacylglycerol--glycerol-3-phosphate 3-phosphatidyltransferase, mitochondrial (PGS1, Q32NB8); Phosphatidylglycerophosphatase and protein-tyrosine phosphatase 1 (PTPMT1, Q8WUK0); Cardiolipin synthase (CRLS1, Q9UJA2); Glycerol-3-phosphate acyltransferase

Genes in the diagram
GPAM

Metabolites
CDP-DG(10:0/16:0); CDP-DG(i-21:0/i-22:0); Coenzyme A; Cytidine monophosphate; Cytidine triphosphate; Decanoyl-CoA; Dihydroxyacetone phosphate; Glycerol 3-phosphate; Hydrogen Ion; LysoPA(10:0/0:0); NAD; NADH; PA(10:0/16:0); PG(16:0/16:0); PGP(10:0/16:0); Phosphate; Pyrophosphate; Water

References
PMID 16678169, PMID 21173190, PMID 22409430, PMID 16460752, PMID 24549054, PMID 7772607, PMID 14702039, PMID 17974005